B_uniformis (behzadk/ParaGEM): Inorganic Ion Transport and Metabolism
Organism: an organism or community that the file does not name
21 reactions and 11 genes.
The model file names no subsystems; reactions are grouped by the subsystem or pathway that their identifiers have in BiGG, VMH, KEGG or MetaCyc, so a group may be only a fragment of its pathway.

reaction | equation | compartment | EC | gene rule | PMID
CAt6pp: Calcium / sodium antiporter (1:1) | Calcium [cytosol] + Sodium [periplasm] <-> Sodium [cytosol] + Calcium [periplasm] | several | - | EDO52518_1 | -
CD2tpp: Cadmium (+2) transport in via permease (no H+) | Cadmium [periplasm] -> Cadmium [cytosol] | several | - | - | -
CLt3_2pp: Chloride transport out via proton antiport (2:1) (periplasm) | H+ [cytosol] + 2 Chloride [periplasm] -> 2 Chloride [cytosol] + H+ [periplasm] | several | - | EDO52014_1 or EDO53274_1 | -
COBALT2tpp: Cobalt transport in via permease (no H+) | Co2+ [periplasm] -> Co2+ [cytosol] | several | - | - | -
CU2tpp: Copper transport in via permease (no H+) | Cu2+ [periplasm] -> Cu2+ [cytosol] | several | - | - | -
FE2abcpp: Iron (II) transport via ABC system (periplasm) | ATP [cytosol] + H2O [cytosol] + Fe2+ [periplasm] -> ADP [cytosol] + Fe2+ [cytosol] + H+ [cytosol] + Phosphate [cytosol] | several | - | EDO52992_1 or EDO56178_1 | -
FE2t2pp: Iron (II) transport in via proton symport (periplasm) | Fe2+ [periplasm] + H+ [periplasm] -> Fe2+ [cytosol] + H+ [cytosol] | several | - | - | -
FEENTERabcpp: Fe-enterobactin transport via ABC system (periplasm) | ATP [cytosol] + H2O [cytosol] + Fe-enterobactin [periplasm] -> ADP [cytosol] + Fe-enterobactin [cytosol] + H+ [cytosol] + Phosphate [cytosol] | several | 3.6.3.34 | - | -
FEENTERR2: Fe-enterobactin reduction (Fe(III)-unloading) | 2 Fe-enterobactin + Reduced FMN -> 2 Enterochelin + 2 Fe2+ + FMN + 2 H+ | cytosol | - | - | -
FEENTERtex: Enterochelin transport (secretion periplasm) | Enterochelin [periplasm] + H+ [periplasm] -> H+ [cytosol] + Enterochelin [extracellular space] | several | - | EDO52392_1 | -
MG2uabcpp: Magnesium (Mg+2) ABC transporter (ubtake, periplasm) | ATP [cytosol] + H2O [cytosol] + Magnesium [periplasm] -> ADP [cytosol] + H+ [cytosol] + Magnesium [cytosol] + Phosphate [cytosol] | several | 3.6.3.2 | EDO55191_1 | -
NAt3pp: Sodium transport out via proton antiport (cytoplasm to periplasm) | Sodium [cytosol] + H+ [periplasm] -> H+ [cytosol] + Sodium [periplasm] | several | - | EDO56091_1 | -
NH4tpp: Ammonia reversible transport (periplasm) | Ammonium [periplasm] <-> Ammonium [cytosol] | several | - | none (spontaneous) | -
NOtpp: NO transport (diffusion) | Nitric oxide [periplasm] <-> Nitric oxide [cytosol] | several | - | none (spontaneous) | -
SALCHS4FEabcpp: Salmochelin S4 Fe III transport via ABC system periplasm | ATP [cytosol] + H2O [cytosol] + Salmochelin-S4-Fe-III [periplasm] -> ADP [cytosol] + H+ [cytosol] + Phosphate [cytosol] + Salmochelin-S4-Fe-III [cytosol] | several | - | - | -
SALCHS4FER2: Salmochelin S4 Fe III reduction Fe III unloading | Reduced FMN + 2 Salmochelin-S4-Fe-III -> 2 Fe2+ + FMN + 2 H+ + 2 Salmochelin-S4 | cytosol | - | - | -
SALCHS4tex: Salmochelin S4 transport secretion periplasm | H+ [periplasm] + Salmochelin-S4 [periplasm] -> H+ [cytosol] + Salmochelin-S4 [extracellular space] | several | - | - | -
SO4t2pp: Sulfate transport in via proton symport (periplasm to cytoplasm) | H+ [periplasm] + Sulfate [periplasm] -> H+ [cytosol] + Sulfate [cytosol] | several | - | - | -
ZN2abcpp: Zinc (Zn+2) ABC transporter, efflux (periplasm) | ATP [cytosol] + H2O [cytosol] + Zinc [cytosol] -> ADP [cytosol] + H+ [cytosol] + Phosphate [cytosol] + Zinc [periplasm] | several | 3.6.3.5 | EDO52109_1 | -
Kt2pp: Potassium transport in via proton symport (periplasm) | H+ [periplasm] + Potassium [periplasm] -> H+ [cytosol] + Potassium [cytosol] | several | - | EDO52818_1 | -
Kt3pp: Potassium transport out via proton antiport (periplasm) | Potassium [cytosol] + H+ [periplasm] -> H+ [cytosol] + Potassium [periplasm] | several | - | EDO52059_1 | -

Genes: EDO52518_1, EDO52014_1, EDO53274_1, EDO52992_1, EDO56178_1, EDO52392_1, EDO52818_1, EDO52059_1, EDO55191_1, EDO56091_1, EDO52109_1